KEGGMatrix (TheMEMOLab/SalmonMicrobialGenomeAtlas_SMGA): Nicotinate and nicotinamide metabolism
Organism: an organism or community that the file does not name
59 reactions.
The model file names no subsystems; reactions are grouped by the subsystem or pathway that their identifiers have in BiGG, VMH, KEGG or MetaCyc, so a group may be only a fragment of its pathway.

reaction | equation | compartment | EC | gene rule | PMID
NAD+ glycohydrolase | H2O + NAD+ <-> ncam + ADPribose C15H21N5O14P2 | cytosol | - | - | -
NADP+ glycohydrolase | H2O + NADP+ <-> ncam + ADPribose 2'-phosphate | cytosol | - | - | -
Nicotinamide amidohydrolase | H2O + ncam <-> NH3 + nac | cytosol | - | - | -
nicotinate:NADP+ 6-oxidoreductase (hydroxylating) | H2O + NADP+ + nac <-> H+ + 6-Hydroxynicotinate + NADPH | cytosol | - | - | -
1,4,5,6-Tetrahydro-6-oxonicotinate:ferredoxin oxidoreductase | Reducedferredoxin + 6-Hydroxynicotinate <-> Oxidizedferredoxin + 1,4,5,6-Tetrahydro-6-oxonicotinate | cytosol | - | - | -
6-oxo-1,4,5,6-tetrahydronicotinate amidohydrolase | 2 H2O + 1,4,5,6-Tetrahydro-6-oxonicotinate <-> NH3 + 2-Formylglutarate | cytosol | - | - | -
(S)-2-hydroxymethylglutarate:NAD+ oxidoreductase | H+ + NADH + 2-Formylglutarate <-> NAD+ + (S)-2-(Hydroxymethyl)glutarate | cytosol | - | - | -
rxn07776 | (S)-2-(Hydroxymethyl)glutarate <-> H2O + 2-Methyleneglutarate | cytosol | - | - | -
2-methyleneglutarate carboxy-methylenemethylmutase | 2-Methyleneglutarate <-> Methylitaconate | cytosol | - | - | -
Methylitaconate delta2-delta3-isomerase | Methylitaconate <-> Dimethylmaleic acid | cytosol | - | - | -
2,3-Dimethylmalate hydro-lyase | H2O + Dimethylmaleic acid <-> 2,3-Dimethylmalate | cytosol | - | - | -
2,3-Dimethylmalate pyruvate-lyase | 2,3-Dimethylmalate <-> pyr + ppa | cytosol | - | - | -
6-hydroxynicotinate:O2 oxidoreductase | H2O + O2 + 6-Hydroxynicotinate <-> h2o2 + 2,6-Dihydroxynicotinate | cytosol | - | - | -
rxn07773 | H2O + O2 + 2,6-Dihydroxynicotinate <-> CO2 + for + Maleamate | cytosol | - | - | -
Pyrazinamidase | NH3 + Maleate <-> H2O + Maleamate | cytosol | - | - | -
rxn07739 | O2 + 2,3,6-Trihydroxypyridine <-> CO2 + H+ + Maleamate | cytosol | - | - | -
N-Formyl maleate deformylase | H2O + N-Formyl maleamic acid <-> for + Maleamate | cytosol | - | - | -
6-hydroxynicotinic acid monooxygenase | O2 + H+ + NADH + 6-Hydroxynicotinate <-> H2O + CO2 + NAD+ + 2,5-Dihydroxypyridine | cytosol | - | - | -
2,5-dihydroxypyridine dioxygenase. | O2 + 2,5-Dihydroxypyridine <-> N-Formyl maleamic acid | cytosol | - | - | -
S-Adenosyl-L-methionine:nicotinate N-methyltransferase | amet + nac <-> S-Adenosyl-L-homocysteine + Gynesine | cytosol | - | - | -
S-Adenosyl-L-methionine:nicotinamide N-methyltransferase | H+ + amet + ncam <-> S-Adenosyl-L-homocysteine + 1 Methylnicotinamide C7H9N2O | cytosol | - | - | -
Aldehyde:oxygen oxidoreductase | H2O + O2 + 1 Methylnicotinamide C7H9N2O <-> h2o2 + H+ + 1-Methyl-4-pyridone-3-carboximide | cytosol | - | - | -
Aldehyde:oxygen oxidoreductase | H2O + O2 + 1 Methylnicotinamide C7H9N2O <-> h2o2 + H+ + N'-Methyl-2-pyridone-5-carboxamide | cytosol | - | - | -
rxn11953 | ATP C10H12N5O13P3 + gly + nac <-> Diphosphate + AMP C10H12N5O7P + Nicotinurate | cytosol | - | - | -
Nicotinate D-ribonucleotide:pyrophosphate phosphoribosyltransferase | Diphosphate + Nicotinate D-ribonucleotide <-> prpp + nac | cytosol | - | - | -
Nicotinate D-ribonucleoside:orthophosphate ribosyltransferase | Phosphate + Nicotinate D-ribonucleoside <-> H+ + Ribose 1-phosphate + nac | cytosol | - | - | -
N-Ribosylnicotinamide:orthophosphate ribosyltransferase | Phosphate + rnam <-> ncam + Ribose 1-phosphate | cytosol | - | - | -
Nicotinamide D-ribonucleotide phosphoribohydrolase | H2O + NMN C11H14N2O8P <-> ncam + r5p | cytosol | - | - | -
Nicotinamide-nucleotide:pyrophosphate | Diphosphate + NMN C11H14N2O8P <-> ncam + prpp | cytosol | - | - | -
N-Ribosylnicotinamide ribohydrolase | H2O + rnam <-> ncam + rib-D | cytosol | - | - | -
Nicotinate-nucleotide:pyrophosphate phosphoribosyltransferase | Diphosphate + CO2 + Nicotinate D-ribonucleotide <-> prpp + quln | cytosol | - | - | -
quinolinate synthase | 2 H2O + Phosphate + quln <-> iasp + dhap | cytosol | - | - | -
L-aspartate oxidase | O2 + asp-L <-> h2o2 + iasp | cytosol | - | - | -
L-aspartate:NADP+ oxidoreductase (deaminating) | NADP+ + asp-L <-> H+ + NADPH + iasp | cytosol | - | - | -
L-aspartate:NAD+ oxidoreductase (deaminating) | NAD+ + asp-L <-> H+ + NADH + iasp | cytosol | - | - | -
rxn02053 | CO2 + H+ + Nicotine <-> nac + 1-Methylpyrrolinium | cytosol | - | - | -
NAD+ phosphohydrolase | H2O + NAD+ <-> AMP C10H12N5O7P + NMN C11H14N2O8P | cytosol | - | - | -
ATP:nicotinamide-nucleotide adenylyltransferase | ATP C10H12N5O13P3 + NMN C11H14N2O8P <-> Diphosphate + NAD+ | cytosol | - | - | -
Nicotinamide-D-ribonucleotide amidohydrolase | H2O + NMN C11H14N2O8P <-> NH3 + Nicotinate D-ribonucleotide | cytosol | - | - | -
Deamino-NAD+ nucleotidohydrolase | H2O + dnad <-> AMP C10H12N5O7P + Nicotinate D-ribonucleotide | cytosol | - | - | -
ATP:nicotinamide-nucleotide adenylyltransferase | ATP C10H12N5O13P3 + Nicotinate D-ribonucleotide <-> Diphosphate + dnad | cytosol | - | - | -
Deamino-NAD+:ammonia ligase (AMP-forming) | ATP C10H12N5O13P3 + NH3 + dnad <-> Diphosphate + NAD+ + AMP C10H12N5O7P | cytosol | - | - | -
Deamido-NAD+:L-glutamine amido-ligase (AMP-forming) | H2O + ATP C10H12N5O13P3 + L-Glutamine + dnad <-> Diphosphate + glu-L + NAD+ + AMP C10H12N5O7P | cytosol | - | - | -
Nicotinate D-ribonucleotide phosphohydrolase | H2O + Nicotinate D-ribonucleotide <-> Phosphate + Nicotinate D-ribonucleoside | cytosol | - | - | -
rxn02401 | ADP C10H12N5O10P2 + Nicotinate D-ribonucleotide <-> ATP C10H12N5O13P3 + Nicotinate D-ribonucleoside | cytosol | - | - | -
Nicotinamide ribonucleotide phosphohydrolase | H2O + NMN C11H14N2O8P <-> Phosphate + rnam | cytosol | - | - | -
ATP:N-ribosylnicotinamide 5'-phosphotransferase | ATP C10H12N5O13P3 + rnam <-> ADP C10H12N5O10P2 + NMN C11H14N2O8P | cytosol | - | - | -
ATP:NAD+ 2'-phosphotransferase | ATP C10H12N5O13P3 + NAD+ <-> ADP C10H12N5O10P2 + NADP+ | cytosol | - | - | -
NADPH:NAD+ oxidoreductase (B-specific) | NAD+ + NADPH <-> NADH + NADP+ | cytosol | - | - | -
NADP phosphatase | H2O + NADP+ <-> Phosphate + NAD+ | cytosol | - | - | -
Nicotine:(acceptor) 6-oxidoreductase (hydroxylating) | H2O + A + (R,S)-Nicotine <-> AH2 + (S)-6-Hydroxynicotine | cytosol | - | - | -
rxn07736 | H2O + A + (R,S)-Nicotine <-> AH2 + (R)-6-Hydroxynicotine | cytosol | - | - | -
(R)-6-hydroxynicotine:oxygen oxidoreductase | H2O + O2 + (R)-6-Hydroxynicotine <-> h2o2 + 6-Hydroxypseudooxynicotine | cytosol | - | - | -
(S)-6-Hydroxynicotine:oxygen oxidoreductase | H2O + O2 + (S)-6-Hydroxynicotine <-> h2o2 + 6-Hydroxypseudooxynicotine | cytosol | - | - | -
6-hydroxypseudooxynicotinemonooxygenase | O2 + 2 6-Hydroxypseudooxynicotine <-> 2 2,6-Dihydroxypseudooxynicotine | cytosol | - | - | -
2,6-dihydroxypseudooxynicotinehydrolase | H2O + 2,6-Dihydroxypseudooxynicotine <-> 2,6-Dihydroxypyridine + 4-Methylaminobutyrate | cytosol | - | - | -
2,6-dihydroxypyridine,NADH:oxygen oxidoreductase (3-hydroxylating) | O2 + H+ + NADH + 2,6-Dihydroxypyridine <-> H2O + NAD+ + 2,3,6-Trihydroxypyridine | cytosol | - | - | -
rxn12015 | 2 O2 + 2 2,3,6-Trihydroxypyridine <-> 2 h2o2 + Blue pigment | cytosol | - | - | -
rxn07737 | 2,6-Dihydroxypseudooxynicotine <-> H2O + 2,6-Dihydroxy-N-methylmyosmine | cytosol | - | - | -